One subsystem of bin10.fa_assembly.RAST.mdl (vicru93/Community-scale-metabolic-modelling-in-AD), a genome-scale metabolic model of an organism or community that the file does not name: 14 reactions and 26 genes.
The model file names no subsystems; reactions are grouped by the subsystem or pathway that their identifiers have in BiGG, VMH, KEGG or MetaCyc, so a group may be only a fragment of its pathway.

reaction | equation | compartment | EC | gene rule | PMID
2-Amino-4-hydroxy-6-(erythro-1,2,3-trihydroxypropyl) dihydropteridine triphosphate hydrolase | 2,5-Diamino-6-(5'-triphosphoryl-3',4'-trihydroxy-2'-oxopentyl)- amino-4-oxopyrimidine -> H2O + 7,8-Dihydroneopterin 3'-triphosphate | cytosol | 3.5.4.16 | bin10.fa_assembly.RAST.CDS.369 | -
2-Amino-4-hydroxy-6-(erythro-1,2,3-trihydroxypropyl) dihydropteridine triphosphate phosphohydrolase (alkaline optimum) | 3 H2O + 7,8-Dihydroneopterin 3'-triphosphate -> 3 Phosphate + 3 H+ + Dihydroneopterin | cytosol | 3.1.3.1 | bin10.fa_assembly.RAST.CDS.34 and bin10.fa_assembly.RAST.CDS.1970_mRNA and bin10.fa_assembly.RAST.CDS.297_mRNA and bin10.fa_assembly.RAST.CDS.1287 and bin10.fa_assembly.RAST.CDS.1970 and bin10.fa_assembly.RAST.CDS.1287_mRNA and bin10.fa_assembly.RAST.CDS.297 | -
2-amino-4-hydroxy-6-(D-erythro-1,2,3-trihydroxypropyl)-7,8-dihydropteridine glycolaldehyde-lyase | Dihydroneopterin <-> Glycolaldehyde + 6-hydroxymethyl dihydropterin | cytosol | 4.1.2.25 | bin10.fa_assembly.RAST.CDS.1240 and bin10.fa_assembly.RAST.CDS.1240_mRNA | -
ATP:2-amino-4-hydroxy-6-hydroxymethyl-7,8-dihydropteridine 6'-pyrophosphotransferase | ATP + 6-hydroxymethyl dihydropterin -> AMP + H+ + 2-Amino-4-hydroxy-6-hydroxymethyl-7-8-dihydropteridinediphosphate | cytosol | 2.7.6.3 | bin10.fa_assembly.RAST.CDS.19 and bin10.fa_assembly.RAST.CDS.1651_mRNA and bin10.fa_assembly.RAST.CDS.1651 and bin10.fa_assembly.RAST.CDS.19_mRNA | -
2-amino-4-hydroxy-6-hydroxymethyl-7,8-dihydropteridine-diphosphate:4-aminobenzoate 2-amino-4-hydroxydihydropteridine-6-methenyltransferase | ABEE + 2-Amino-4-hydroxy-6-hydroxymethyl-7-8-dihydropteridinediphosphate -> PPi + H+ + Dihydropteroate | cytosol | 2.5.1.15 | (bin10.fa_assembly.RAST.CDS.814 and bin10.fa_assembly.RAST.CDS.814_mRNA) or (bin10.fa_assembly.RAST.CDS.19 and bin10.fa_assembly.RAST.CDS.1651_mRNA and bin10.fa_assembly.RAST.CDS.1651 and bin10.fa_assembly.RAST.CDS.19_mRNA) | -
2-amino-4-hydroxy-6-hydroxymethyl-7,8-dihydropteridine:4-aminobenzoate 2-amino-4-hydroxydihydropteridine-6-methenyltransferase | ABEE + 6-hydroxymethyl dihydropterin <-> H2O + Dihydropteroate | cytosol | 2.5.1.15 | (bin10.fa_assembly.RAST.CDS.814 and bin10.fa_assembly.RAST.CDS.814_mRNA) or (bin10.fa_assembly.RAST.CDS.19 and bin10.fa_assembly.RAST.CDS.1651_mRNA and bin10.fa_assembly.RAST.CDS.1651 and bin10.fa_assembly.RAST.CDS.19_mRNA) | -
7,8-dihydropteroate:L-glutamate ligase (ADP-forming) | ATP + L-Glutamate + Dihydropteroate -> ADP + Phosphate + H+ + Dihydrofolate | cytosol | 6.3.2.12, 6.3.2.17 | bin10.fa_assembly.RAST.CDS.1818 | -
5,6,7,8-tetrahydrobiopterin:NAD+ oxidoreductase | NADH + H+ + Dihydrobiopterin <-> NAD + Tetrahydrobiopterin | cytosol | 1.6.99.7, 1.5.1.34 | bin10.fa_assembly.RAST.CDS.747 | -
5,6,7,8-tetrahydrobiopterin:NADP+ oxidoreductase | NADPH + H+ + Dihydrobiopterin <-> NADP + Tetrahydrobiopterin | cytosol | 1.5.1.34 | bin10.fa_assembly.RAST.CDS.747 | -
chorismate:L-glutamine aminotransferase | L-Glutamine + Chorismate <-> L-Glutamate + ADC | cytosol | 2.6.1.85 | bin10.fa_assembly.RAST.CDS.1364_mRNA and bin10.fa_assembly.RAST.CDS.1364 | -
Tetrahydrofolate:L-glutamate gamma-ligase (ADP-forming) | ATP + L-Glutamate + Tetrahydrofolate -> ADP + Phosphate + H+ + THF-L-glutamate | cytosol | 6.3.2.17 | bin10.fa_assembly.RAST.CDS.1818 | -
4-amino-4-deoxychorismate pyruvate-lyase | ADC -> Pyruvate + H+ + ABEE | cytosol | 4.1.3.38 | bin10.fa_assembly.RAST.CDS.1365 and bin10.fa_assembly.RAST.CDS.1365_mRNA | -
7-aminomethyl-7-carbaguanine:NADP+ oxidoreductase | 2 NADP + Base Q <-> 2 NADPH + 3 H+ + 7-Cyano-7-deazaguanine | cytosol | 1.7.1.13 | bin10.fa_assembly.RAST.CDS.946_mRNA and bin10.fa_assembly.RAST.CDS.946 | -
7-carboxy-7-carbaguanine:ammonia ligase (ADP-forming) | ATP + NH3 + 2-amino-4-oxo-4,7-dihydro-3H-pyrrolo[2,3-d]pyrimidine-5-carboxylate -> H2O + ADP + Phosphate + H+ + 7-Cyano-7-deazaguanine | cytosol | 6.3.4.20 | bin10.fa_assembly.RAST.CDS.947_mRNA and bin10.fa_assembly.RAST.CDS.947 | -

Genes: bin10.fa_assembly.RAST.CDS.814, bin10.fa_assembly.RAST.CDS.814_mRNA, bin10.fa_assembly.RAST.CDS.19, bin10.fa_assembly.RAST.CDS.1651_mRNA, bin10.fa_assembly.RAST.CDS.1651, bin10.fa_assembly.RAST.CDS.19_mRNA, bin10.fa_assembly.RAST.CDS.1240, bin10.fa_assembly.RAST.CDS.1240_mRNA, bin10.fa_assembly.RAST.CDS.369, bin10.fa_assembly.RAST.CDS.34, bin10.fa_assembly.RAST.CDS.1970_mRNA, bin10.fa_assembly.RAST.CDS.297_mRNA, bin10.fa_assembly.RAST.CDS.1287, bin10.fa_assembly.RAST.CDS.1970, bin10.fa_assembly.RAST.CDS.1287_mRNA, bin10.fa_assembly.RAST.CDS.297, bin10.fa_assembly.RAST.CDS.747, bin10.fa_assembly.RAST.CDS.1365, bin10.fa_assembly.RAST.CDS.1365_mRNA, bin10.fa_assembly.RAST.CDS.1364_mRNA, bin10.fa_assembly.RAST.CDS.1364, bin10.fa_assembly.RAST.CDS.1818, bin10.fa_assembly.RAST.CDS.946_mRNA, bin10.fa_assembly.RAST.CDS.946, bin10.fa_assembly.RAST.CDS.947_mRNA, bin10.fa_assembly.RAST.CDS.947

Subsystem: Folate biosynthesis